One subsystem of LPL_AU3 (Devlin-Moyer/macaw), a genome-scale metabolic model of Lactiplantibacillus plantarum WCFS1: 8 reactions and 8 genes.

1. URFGTT, EC 2.1.1.163, 2.1.1.201
   2-Octaprenyl-6-methoxy-1,4-benzoquinone + S-Adenosyl-L-methionine → S-Adenosyl-L-homocysteine + 2-Octaprenyl-3-methyl-6-methoxy-1,4-benzoquinone + H+  (cytosol)
   Genes: lp_3431

2. Octaprenyl-hydroxybenzoate decarboxylase, EC 4.1.1.98
   3-Octaprenyl-4-hydroxybenzoate + H+ → CO2 + 2-Octaprenylphenol  (cytosol)
   Genes: (lp_0271 and lp_2945) or (lp_2945) or (lp_0271)

3. 3-Dimethylubiquinonol 3-methyltransferase, EC 2.1.1.64
   2-Octaprenyl-3-methyl-5-hydroxy-6-methoxy-1,4-benzoquinol + S-Adenosyl-L-methionine → H+ + S-Adenosyl-L-homocysteine + Ubiquinol-8  (cytosol)
   Genes: lp_1533

4. Demethylphylloquinone methyltransferase, EC 2.1.1.163
   S-Adenosyl-L-methionine + Demethylphylloquinone → S-Adenosyl-L-homocysteine + Phylloquinone + H+  (cytosol)
   Genes: lp_3431

5. 1,4-dihydroxy-2-naphthoate octaprenyltransferase, EC 2.5.1.74
   1,4-Dihydroxy-2-naphthoate + H+ + All-trans-Octaprenyl diphosphate → Diphosphate + 2-Demethylmenaquinol 8 + CO2  (cytosol)
   Genes: (lp_1546) or (lp_1135) or (lp_1715)

6. S-adenosylmethione:2-demthylmenaquinole methyltransferase (menaquinone 8), EC 2.1.1.163
   2-Demethylmenaquinol 8 + S-Adenosyl-L-methionine → S-Adenosyl-L-homocysteine + H+ + Menaquinol 8  (cytosol)
   Genes: lp_3431

7. 2-succinyl-6-hydroxy-2,4-cyclohexadiene 1-carboxylate synthase, EC 4.2.99.20
   2-succinyl-5-enolpyruvyl-6-hydroxy-3-cyclohexene-1-carboxylate → 2-Succinyl-6-hydroxy-2,4-cyclohexadiene-1-carboxylate + Pyruvate  (cytosol)
   Genes: lp_0122

8. 2-octaprenyl-6-hydroxyphenol methylase, EC 2.1.1.222
   2-Octaprenyl-6-hydroxyphenol + S-Adenosyl-L-methionine → 2-Octaprenyl-6-methoxyphenol + S-Adenosyl-L-homocysteine + H+  (cytosol)
   Genes: lp_1533

Subsystem: map00130